One subsystem of 1505 (RamanLab/minRerouting), a genome-scale metabolic model of Escherichia coli str. K-12 substr. MG1655: 19 reactions and 20 genes.

1. Homoserine O-succinyltransferase, EC 2.3.1.46
   L-Homoserine + Succinyl-CoA => O-Succinyl-L-homoserine + CoA  (cytosol)
   Genes: metA

2. O-succinylhomoserine lyase (L-cysteine), EC 2.5.1.48
   L-Cysteine + O-Succinyl-L-homoserine => H+ + L-Cystathionine + Succinate  (cytosol)
   Genes: metB

3. Cystathionine b-lyase, EC 4.4.1.8
   L-Cystathionine + H2O => Ammonium + Pyruvate + L-Homocysteine  (cytosol)
   Genes: metC or malY

4. Homocysteine S-methyltransferase, EC 2.1.1, 2.1.1.10
   S-Adenosyl-L-methionine + L-Homocysteine => H+ + L-Methionine + S-Adenosyl-L-homocysteine  (cytosol)
   Genes: mmuM

5. S-adenosylhomocysteine nucleosidase, EC 3.2.2.9
   S-Adenosyl-L-homocysteine + H2O => S-Ribosyl-L-homocysteine + Adenine  (cytosol)
   Genes: mtn

6. S-ribosylhomocysteine cleavage enzyme, EC 4.4.1.21
   S-Ribosyl-L-homocysteine => 4,5-dihydroxy-2,3-pentanedione + L-Homocysteine  (cytosol)
   Genes: luxS

7. 4,5-dihydroxy-2,3-pentanedione cyclization (spontaneous)
   4,5-dihydroxy-2,3-pentanedione => (2R,4S)-2-methyl-2,4-dihydroxydihydrofuran-3-one  (cytosol)
   Genes: none (spontaneous)

8. (2R,4S)-2-methyl-2,3,3,4-tetrahydroxytetrahydrofuran synthesis (spontaneous)
   (2R,4S)-2-methyl-2,4-dihydroxydihydrofuran-3-one + H2O => (2R,4S)-2-methyl-2,3,3,4-tetrahydroxytetrahydrofuran  (cytosol)
   Genes: none (spontaneous)

9. Autoinducer-2 kinase
   4,5-dihydroxy-2,3-pentanedione + ATP => H+ + ADP + (4S)-4-hydroxy-5-phosphonooxypentane-2,3-dione  (cytosol)
   Genes: lsrK

10. Phospho-AI-2 isomerase
   (4S)-4-hydroxy-5-phosphonooxypentane-2,3-dione => 3-hydroxy-5-phosphonooxypentane-2,4-dione  (cytosol)
   Genes: lsrG

11. 3-hydroxy-2,4-pentadione 5-phosphate thiolase
   3-hydroxy-5-phosphonooxypentane-2,4-dione + CoA => Dihydroxyacetone phosphate + Acetyl-CoA  (cytosol)
   Genes: lsrF

12. L-amino acid N-acyltransferase
   Acetyl-CoA + L-Methionine <=> H+ + N-Acetylmethionine + CoA  (cytosol)
   Genes: mnaT

13. Methionine synthase, EC 2.1.1.13
   5-Methyltetrahydrofolate + L-Homocysteine => H+ + L-Methionine + 5,6,7,8-Tetrahydrofolate  (cytosol)
   Genes: metH or metE

14. Methionine adenosyltransferase, EC 2.5.1.6
   L-Methionine + ATP + H2O => S-Adenosyl-L-methionine + Phosphate + Diphosphate  (cytosol)
   Genes: metK

15. Methionine oxidation (spontaneous)
   L-Methionine + Hydrogen peroxide => H2O + L-Methionine Sulfoxide  (cytosol)
   Genes: none (spontaneous)

16. L-methionine-S-oxide reductase, EC 1.8.4.13, 1.8.4.14
   Reduced thioredoxin + L-Methionine Sulfoxide => L-Methionine + Oxidized thioredoxin + H2O  (cytosol)
   Genes: (trxC and msrA) or (trxA and msrA) or (bisC and trxC) or (bisC and trxA)

17. Methionine oxidation 2 (spontaneous)
   L-Methionine + Hydrogen peroxide => H2O + L-methionine-R-sulfoxide  (cytosol)
   Genes: none (spontaneous)

18. L-methionine-R-sulfoxide reductase, EC 1.8.4.14
   Reduced thioredoxin + L-methionine-R-sulfoxide => L-Methionine + Oxidized thioredoxin + H2O  (cytosol)
   Genes: (trxC and msrB) or (trxA and msrB) or (msrC and trxA) or (msrC and trxC)

19. Homocysteine Methyltransferase, EC 2.1.1.10
   L-Homocysteine + S-Methyl-L-methionine => H+ + 2 L-Methionine  (cytosol)
   Genes: mmuM

Genes: mmuM, luxS, metA, metK, mtn, metC, malY, metB, metH, metE, trxC, msrA, trxA, bisC, msrB, msrC, lsrK, lsrG, mnaT, lsrF

Subsystem: Methionine Metabolism